Pyrimidine metabolism in Vibrio vulnificus (strain CMCP6)
Subsystem of Path2Models BMID000000141379, a genome-scale metabolic model of Vibrio vulnificus (strain CMCP6). It holds 79 reactions and 96 genes.
The model assigns no subsystems; reactions are grouped by the KEGG pathway of their KEGG reaction, so a group may be only a fragment of its pathway. Arrows are two-way because the pipeline did not curate directions.

1. ATP:UMP phosphotransferase (MNXR56029_i), EC 2.7.4.14, 2.7.4.22, 2.7.4.25, 2.7.4.4
   UDP + ADP <-> ATP + UMP(2-)  (intracellular)
   Genes: VV1_1861 or VV1_2983 or MetaCyc_GIYM_1646_MONOMER or MetaCyc_GIYM_2698_MONOMER

2. UMP:diphosphate phospho-alpha-D-ribosyltransferase (MNXR56037_i), EC 2.4.2.9
   uracil + 5-phosphoribosyl diphosphate <-> diphosphate(3-) + UMP(2-)  (intracellular)
   Genes: VV1_1901 or MetaCyc_GIYM_1683_MONOMER

3. Orotidine-5'-phosphate:diphosphate phospho-alpha-D-ribosyl-transferase (MNXR55810_i), EC 2.4.2.10
   orotate + 5-phosphoribosyl diphosphate <-> diphosphate(3-) + orotidine 5'-phosphate(3-)  (intracellular)
   Genes: VV1_0831 or MetaCyc_GIYM_780_MONOMER

4. orotidine-5'-phosphate carboxy-lyase (UMP-forming) (MNXR3967_i), EC 4.1.1.23
   H(+) + orotidine 5'-phosphate(3-) <-> CO(2) + UMP(2-)  (intracellular)
   Genes: VV1_2977 or MetaCyc_GIYM_2693_MONOMER

5. ATP:uridine 5'-phosphotransferase (MNXR5306_i), EC 2.7.1.48
   H(+) + ADP + UMP(2-) <-> uridine + ATP  (intracellular)
   Genes: VV1_3025 or MetaCyc_GIYM_2732_MONOMER

6. UTP:uridine 5'-phosphotransferase (MNXR59210_i), EC 2.7.1.48
   2 H(+) + UDP + UMP(2-) <-> UTP (3-) + uridine  (intracellular)
   Genes: VV1_3025

7. GTP:uridine 5'-phosphotransferase (MNXR56043_i), EC 2.7.1.48
   H(+) + uridine + GTP <-> H(+) + GDP(2-) + UMP(2-)  (intracellular)
   Genes: VV1_3025 or MetaCyc_GIYM_2732_MONOMER

8. GTP:cytidine 5'-phosphotransferase (MNXR55181_i), EC 2.7.1.-, 2.7.1.48
   H(+) + cytidine + GTP <-> H(+) + GDP(2-) + CMP  (intracellular)
   Genes: VV1_3025

9. ITP:uridine 5'-phosphotransferase (MNXR56044_i), EC 2.7.1.48
   2 H(+) + UMP(2-) + IDP <-> uridine + ITP(3-)  (intracellular)
   Genes: VV1_3025

10. ITP:cytidine 5'-phosphotransferase (MNXR59209_i), EC 2.7.1.48
   2 H(+) + CMP + IDP <-> cytidine + ITP(3-)  (intracellular)
   Genes: VV1_3025

11. ATP:cytidine 5'-phosphotransferase (MNXR1376_i), EC 2.7.1.-, 2.7.1.48, 2.7.1.76
   H(+) + CMP + ADP <-> ATP + cytidine  (intracellular)
   Genes: VV1_3025

12. UTP:cytidine 5'-phosphotransferase (MNXR59163_i), EC 2.7.1.48
   2 H(+) + UDP + CMP <-> UTP (3-) + cytidine  (intracellular)
   Genes: VV1_3025

13. dATP:cytidine 5'-phosphotransferase (MNXR59265_i), EC 2.7.1.48
   H(+) + CMP + dADP <-> dATP + cytidine  (intracellular)
   Genes: VV1_3025

14. dGTP:cytidine 5'-phosphotransferase (MNXR59318_i), EC 2.7.1.48
   2 H(+) + CMP + dGDP <-> cytidine + dGTP(3-)  (intracellular)
   Genes: VV1_3025

15. dTTP:cytidine 5'-phosphotransferase (MNXR59319_i), EC 2.7.1.48
   2 H(+) + dTDP + CMP <-> cytidine + dTTP(3-)  (intracellular)
   Genes: VV1_3025

16. dCTP:cytidine 5'-phosphotransferase (MNXR59359_i), EC 2.7.1.48
   2 H(+) + CMP + dCDP <-> cytidine + dCTP(3-)  (intracellular)
   Genes: VV1_3025

17. dUTP:cytidine 5'-phosphotransferase (MNXR59360_i), EC 2.7.1.48
   2 H(+) + CMP + dUDP <-> cytidine + dUTP(3-)  (intracellular)
   Genes: VV1_3025

18. Cytidine-5'-monophosphate phosphohydrolase (MNXR3877_i), EC 3.1.3.1, 3.1.3.2, 3.1.3.5
   H2O + CMP <-> cytidine + phosphate  (intracellular)
   Genes: VV1_0013 or VV1_0248 or VV1_1585 or VV1_3252 or VV2_0237

19. Cytidine aminohydrolase (MNXR1374_i), EC 3.5.4.5
   H(+) + H2O + cytidine <-> NH4(+) + uridine  (intracellular)
   Genes: VV1_2379 or MetaCyc_GIYM_2130_MONOMER

20. UTP:ammonia ligase (ADP-forming) (MNXR1317_i), EC 6.3.4.2
   2 H(+) + CTP(3-) + ADP + phosphate <-> UTP (3-) + NH4(+) + ATP  (intracellular)
   Genes: VV1_1578

21. Cytosine aminohydrolase (MNXR1306_i), EC 3.5.4.1
   H(+) + H2O + cytosine <-> NH4(+) + uracil  (intracellular)
   Genes: VV2_0789 or MetaCyc_GIYM_1166_MONOMER or MetaCyc_GIYM_3614_MONOMER

22. dCMP aminohydrolase (MNXR1461_i), EC 3.5.4.12, 3.5.4.14
   H(+) + H2O + dCMP(2-) <-> NH4(+) + dUMP  (intracellular)
   Genes: VV2_0531 or MetaCyc_GIYM_3067_MONOMER or MetaCyc_GIYM_3381_MONOMER

23. ATP:dUMP phosphotransferase (MNXR56041_i), EC 2.7.4.14, 2.7.4.22, 2.7.4.25, 2.7.4.4, 2.7.4.9, 2.7.4.-
   dUDP + ADP <-> dUMP + ATP  (intracellular)
   Genes: VV1_3002

24. ATP:deoxyuridine 5'-phosphotransferase (MNXR1812_i), EC 2.7.1.21, 2.7.1.76
   H(+) + dUMP + ADP <-> ATP + 2'-deoxyuridine  (intracellular)
   Genes: VV1_2907 or MetaCyc_GIYM_2627_MONOMER

25. Deoxycytidine aminohydrolase (MNXR1478_i), EC 3.5.4.14, 3.5.4.5
   H(+) + H2O + 2'-deoxycytidine <-> NH4(+) + 2'-deoxyuridine  (intracellular)
   Genes: VV1_2379 or MetaCyc_GIYM_2130_MONOMER

26. deoxyuridine:orthophosphate 2-deoxy-D-ribosyltransferase (MNXR1813_i), EC 2.4.2.1, 2.4.2.2, 2.4.2.23, 2.4.2.4
   2'-deoxyuridine + phosphate <-> uracil + 2-deoxy-alpha-D-ribose 1-phosphate(2-)  (intracellular)
   Genes: VV1_1728 or VV2_1540 or VV1_1726 or MetaCyc_GIYM_1525_MONOMER

27. thymidine:phosphate deoxy-alpha-D-ribosyltransferase (MNXR5093_i), EC 2.4.2.2, 2.4.2.4
   thymidine + phosphate <-> thymine + 2-deoxy-alpha-D-ribose 1-phosphate(2-)  (intracellular)
   Genes: VV1_1726 or MetaCyc_GIYM_1525_MONOMER

28. 5-Methylcytosine aminohydrolase (MNXR9867_i), EC 3.5.4.1
   H(+) + H2O + 5-methylcytosine <-> NH4(+) + thymine  (intracellular)
   Genes: VV2_0789

29. dCTP aminohydrolase (MNXR1475_i), EC 3.5.4.13, 3.5.4.14
   H(+) + H2O + dCTP(3-) <-> NH4(+) + dUTP(3-)  (intracellular)

30. dUTP:uridine 5'-phosphotransferase (MNXR59355_i), EC 2.7.1.48
   2 H(+) + dUDP + UMP(2-) <-> uridine + dUTP(3-)  (intracellular)
   Genes: VV1_3025

31. 2'-Deoxyuridine 5'-triphosphate:oxydized-thioredoxin 2'-oxidoreductase (MNXR4651_i), EC 1.17.4.2
   thioredoxin disulfide + H2O + dUTP(3-) <-> UTP (3-) + thioredoxin  (intracellular)
   Genes: VV2_0337

32. 2'-Deoxyuridine 5'-diphosphate:oxidized-thioredoxin 2'-oxidoreductase (MNXR55892_i), EC 1.17.4.1
   thioredoxin + UDP <-> thioredoxin disulfide + H2O + dUDP  (intracellular)
   Genes: VV1_3041 or VV1_3042 or MetaCyc_GIYM_2746_MONOMER or MetaCyc_GIYM_2747_MONOMER

33. ATP:dUDP phosphotransferase (MNXR55763_i), EC 2.7.4.6
   H(+) + ATP + dUDP <-> dUTP(3-) + ADP  (intracellular)
   Genes: VV1_0430 or MetaCyc_GIYM_402_MONOMER

34. dUTP nucleotidohydrolase (MNXR1816_i), EC 3.6.1.19, 3.6.1.23
   H2O + dUTP(3-) <-> H(+) + diphosphate(3-) + dUMP  (intracellular)
   Genes: VV1_1520

35. 5,10-Methylenetetrahydrofolate:dUMP C-methyltransferase (MNXR5095_i), EC 2.1.1.45
   (6R)-5,10-methylenetetrahydrofolate + dUMP <-> dTMP + dihydrofolate(2-)  (intracellular)
   Genes: VV1_0516 or MetaCyc_GIYM_477_MONOMER

36. ATP:dTMP phosphotransferase (MNXR55303_i), EC 2.7.4.12, 2.7.4.9
   dTDP + ADP <-> dTMP + ATP  (intracellular)
   Genes: VV1_3002 or MetaCyc_GIYM_3722_MONOMER or MetaCyc_GIYM_1257_MONOMER or MetaCyc_GIYM_2714_MONOMER

37. Thymidylate 5'-phosphohydrolase (MNXR3878_i), EC 3.1.3.35, 3.1.3.5
   H2O + dTMP <-> thymidine + phosphate  (intracellular)
   Genes: VV1_0013 or VV1_0248 or VV1_1585 or VV1_3252 or VV2_0237

38. ATP:thymidine 5'-phosphotransferase (MNXR5091_i), EC 2.7.1.21
   H(+) + dTMP + ADP <-> ATP + thymidine  (intracellular)
   Genes: VV1_2907 or MetaCyc_GIYM_2627_MONOMER

39. UTP:RNA uridylyltransferase (MNXR59158_i), EC 2.7.7.48, 2.7.7.52, 2.7.7.6
   diphosphate(3-) + A 3'-phosphopolynucleotide <-> UTP (3-) + A 3'-phosphopolynucleotide  (intracellular)
   Genes: VV1_0736 or VV1_0851 or VV1_1211 or VV1_1212

40. polyribonucleotide:phosphate uridylyltransferase (MNXR59153_i), EC 2.7.7.8
   UDP + A 3'-phosphopolynucleotide <-> A 3'-phosphopolynucleotide + phosphate  (intracellular)
   Genes: VV1_1708

41. CTP:RNA cytidylyltransferase (DNA-directed) (MNXR59157_i), EC 2.7.7.48, 2.7.7.6
   A 3'-phosphopolynucleotide + CTP(3-) <-> diphosphate(3-) + A 3'-phosphopolynucleotide  (intracellular)
   Genes: VV1_0736 or VV1_0851 or VV1_1211 or VV1_1212

42. polyribonucleotide:phosphate cytidylyltransferase (MNXR59155_i), EC 2.7.7.8
   CDP + A 3'-phosphopolynucleotide <-> A 3'-phosphopolynucleotide + phosphate  (intracellular)
   Genes: VV1_1708

43. Deoxycytidine triphosphate:DNA deoxynucleotidyltransferase (DNA-directed) (MNXR14584_i), EC 2.7.7.7
   diphosphate(3-) + DNA <-> dCTP(3-) + DNA  (intracellular)
   Genes: VV1_0275 or VV1_0901 or VV1_0998 or VV1_1238 or VV1_1475 or VV1_1717 or VV1_1875 or VV1_1887 or VV1_2003 or VV1_2245 or VV1_3001 or VV2_0917 or VV2_1003

44. dCTP:uridine 5'-phosphotransferase (MNXR59354_i), EC 2.7.1.48
   2 H(+) + dCDP + UMP(2-) <-> uridine + dCTP(3-)  (intracellular)
   Genes: VV1_3025

45. 2'-Deoxyuridine 5'-triphosphate:oxydized-thioredoxin 2'-oxidoreductase (MNXR4649_i), EC 1.17.4.2
   thioredoxin + CTP(3-) <-> thioredoxin disulfide + H2O + dCTP(3-)  (intracellular)
   Genes: VV2_0337

46. ATP:dCDP phosphotransferase (MNXR55764_i), EC 2.7.4.6
   H(+) + ATP + dCDP <-> dCTP(3-) + ADP  (intracellular)
   Genes: VV1_0430 or MetaCyc_GIYM_402_MONOMER

47. NADPH:oxidized-thioredoxin oxidoreductase (MNXR5117_i), EC 1.6.4.5, 1.8.1.9
   H(+) + thioredoxin disulfide + NADPH <-> thioredoxin + NADP(+)  (intracellular)
   Genes: VV1_2810 or MetaCyc_GIYM_2541_MONOMER

48. 2'-Deoxycytidine diphosphate:oxidized-thioredoxin 2'-oxidoreductase (MNXR55890_i), EC 1.17.4.1
   thioredoxin + CDP <-> thioredoxin disulfide + H2O + dCDP  (intracellular)
   Genes: VV1_3041 or VV1_3042

49. ATP:dCMP phosphotransferase (MNXR55188_i), EC 2.7.4.14, 2.7.4.25, 2.7.4.-
   dCDP + ADP <-> dCMP(2-) + ATP  (intracellular)
   Genes: VV1_2983 or MetaCyc_GIYM_2698_MONOMER

50. 2'-Deoxycytidine 5'-monophosphate phosphohydrolase (MNXR3876_i), EC 3.1.3.-, 3.1.3.5
   H2O + dCMP(2-) <-> 2'-deoxycytidine + phosphate  (intracellular)
   Genes: VV1_0013 or VV1_0248 or VV1_1585 or VV1_3252 or VV2_0237

51. dCDP nucleotidohydrolase (MNXR55753_i), EC 3.6.1.12, 3.6.1.15, 3.6.1.19, 3.6.1.6, 3.6.1.9
   H2O + dCDP <-> H(+) + dCMP(2-) + phosphate  (intracellular)
   Genes: VV1_2983

52. dATP:uridine 5'-phosphotransferase (MNXR59266_i), EC 2.7.1.48
   H(+) + dADP + UMP(2-) <-> dATP + uridine  (intracellular)
   Genes: VV1_3025

53. dGTP:uridine 5'-phosphotransferase (MNXR59295_i), EC 2.7.1.48
   2 H(+) + dGDP + UMP(2-) <-> uridine + dGTP(3-)  (intracellular)
   Genes: VV1_3025

54. dTTP:uridine 5'-phosphotransferase (MNXR59320_i), EC 2.7.1.48
   2 H(+) + dTDP + UMP(2-) <-> uridine + dTTP(3-)  (intracellular)
   Genes: VV1_3025

55. deoxythymidine triphosphate:DNA deoxynucleotidyltransferase (DNA-directed) (MNXR14585_i), EC 2.7.7.7
   diphosphate(3-) + DNA <-> dTTP(3-) + DNA  (intracellular)
   Genes: VV1_0275 or VV1_0901 or VV1_0998 or VV1_1238 or VV1_1475 or VV1_1717 or VV1_1875 or VV1_1887 or VV1_2003 or VV1_2245 or VV1_3001 or VV2_0917 or VV2_1003

56. ATP:dTDP phosphotransferase (MNXR55761_i), EC 2.7.4.6
   H(+) + dTDP + ATP <-> dTTP(3-) + ADP  (intracellular)
   Genes: VV1_0430 or MetaCyc_GIYM_402_MONOMER

57. Uridine 5'-monophosphate phosphohydrolase (MNXR3875_i), EC 3.1.3.1, 3.1.3.2, 3.1.3.25, 3.1.3.31, 3.1.3.5, 3.1.4.16
   H2O + UMP(2-) <-> uridine + phosphate  (intracellular)
   Genes: VV1_0013 or VV1_0248 or VV1_1585 or VV1_3252 or VV2_0237

58. Uridine:phosphate alpha-D-ribosyltransferase (MNXR4548_i), EC 2.4.2.2, 2.4.2.3
   uridine + phosphate <-> uracil + alpha-D-ribose 1-phosphate(2-)  (intracellular)
   Genes: VV1_2064 or VV2_1373 or MetaCyc_GIYM_1834_MONOMER

59. uracil hydro-lyase (adding D-ribose 5-phosphate;pseudouridine-5'-phosphate-forming) (MNXR56054_i), EC 3.2.-.-, 4.2.1.70
   H2O + pseudouridine 5'-phosphate(2-) <-> uracil + D-ribose 5-phosphate  (intracellular)
   Genes: MetaCyc_GIYM_4107_MONOMER or MetaCyc_GIYM_2590_MONOMER or MetaCyc_GIYM_446_MONOMER or MetaCyc_GIYM_1300_MONOMER or MetaCyc_GIYM_1500_MONOMER or MetaCyc_GIYM_1640_MONOMER or MetaCyc_GIYM_1771_MONOMER or MetaCyc_GIYM_1882_MONOMER or MetaCyc_GIYM_2569_MONOMER or MetaCyc_GIYM_2726_MONOMER

60. Uridine triphosphate pyrophosphohydrolase (MNXR3903_i), EC 3.1.3.31, 3.1.4.1, 3.6.1.19, 3.6.1.23, 3.6.1.8, 3.6.1.9
   H(+) + diphosphate(3-) + UMP(2-) <-> UTP (3-) + H2O  (intracellular)
   Genes: VV1_1577 or VV1_1520

61. ATP:UDP phosphotransferase (MNXR55759_i), EC 2.7.4.6
   H(+) + UDP + ATP <-> UTP (3-) + ADP  (intracellular)
   Genes: VV1_0430 or MetaCyc_GIYM_402_MONOMER

62. UTP:L-glutamine amido-ligase (ADP-forming) (MNXR32700_i), EC 6.3.4.2
   2 H(+) + CTP(3-) + ADP + L-glutamate + phosphate <-> UTP (3-) + H2O + ATP + L-glutamine zwitterion  (intracellular)
   Genes: VV1_1578 or MetaCyc_GIYM_1394_MONOMER

63. hydrogen-carbonate:L-glutamine amido-ligase (ADP-forming, carbamate-phosphorylating) (MNXR33037_i), EC 6.3.5.5
   H2O + 2 ATP + L-glutamine zwitterion + bicarbonate <-> 2 H(+) + carbamoyl phosphate(2-) + 2 ADP + L-glutamate + phosphate  (intracellular)
   Genes: VV1_0565 or VV1_0566 or MetaCyc_GIYM_525_MONOMER or MetaCyc_GIYM_526_MONOMER

64. carbamoyl-phosphate:L-aspartate carbamoyltransferase (MNXR856_i), EC 2.1.3.2
   H(+) + N-carbamoyl-L-aspartate(2-) + phosphate <-> carbamoyl phosphate(2-) + L-aspartate(1-)  (intracellular)
   Genes: VV1_1464 or VV1_1465 or MetaCyc_GIYM_1303_MONOMER or MetaCyc_GIYM_1304_MONOMER

65. UTP phosphohydrolase (MNXR55756_i), EC 3.1.3.31, 3.1.3.8, 3.6.1.15, 3.6.1.28, 3.6.1.3, 3.6.1.39, 3.6.1.5, 3.6.1.6, 3.6.1.9, 3.6.3.44, 3.6.4.1, 3.6.4.12, 3.6.4.13, 3.6.4.2, 3.6.4.8, 3.6.4.9
   H(+) + H(+) + UDP + phosphate <-> UTP (3-) + H2O  (intracellular)
   Genes: MetaCyc_GIYM_1338_MONOMER

66. CTP diphosphohydrolase (diphosphate-forming) (MNXR3899_i), EC 3.6.1.-, 3.6.1.19, 3.6.1.8
   H2O + CTP(3-) <-> H(+) + diphosphate(3-) + CMP  (intracellular)
   Genes: VV1_1577

67. UDP-glucose glucophosphohydrolase (MNXR39729_i), EC 3.6.1.45, 3.6.1.8, 3.6.1.9
   H2O + UDP-D-glucose(2-) <-> 2 H(+) + UMP(2-) + alpha-D-glucose 1-phosphate(2-)  (intracellular)
   Genes: VV1_1577

68. UDP phosphohydrolase (MNXR55754_i), EC 3.1.3.31, 3.6.1.15, 3.6.1.22, 3.6.1.42, 3.6.1.5, 3.6.1.6, 3.6.1.9, 3.6.4.9
   UDP + H2O <-> H(+) + UMP(2-) + phosphate  (intracellular)

69. (S)-dihydroorotate:fumarate oxidoreductase (MNXR9364_i), EC 1.3.98.1
   orotate + succinate(2-) <-> (S)-dihydroorotate + fumarate(2-)  (intracellular)
   Genes: VV1_2637 or MetaCyc_GIYM_2381_MONOMER

70. (S)-dihydroorotate amidohydrolase (MNXR1576_i), EC 3.5.2.3
   H2O + (S)-dihydroorotate <-> H(+) + N-carbamoyl-L-aspartate(2-)  (intracellular)
   Genes: VV2_1596 or MetaCyc_GIYM_4348_MONOMER

71. (S)-dihydroorotate:quinone oxidoreductase (MNXR59294_i), EC 1.3.5.2
   orotate + a quinol <-> a quinone + (S)-dihydroorotate  (intracellular)
   Genes: VV1_2637

72. (S)-dihydroorotate:NAD+ oxidoreductase (MNXR5700_i), EC 1.3.1.14, 1.3.3.2, 1.3.99.11
   H(+) + NADH(2-) + orotate <-> (S)-dihydroorotate + NAD(+)  (intracellular)
   Genes: VV1_2637

73. 2',3'-Cyclic UMP 3'-nucleotidohydrolase (MNXR34_i), EC 3.1.4.16
   H2O + 2',3'-cyclic UMP <-> H(+) + 3'-UMP  (intracellular)
   Genes: VV1_0728 or VV1_2771

74. 2',3'-Cyclic CMP 3'-nucleotidohydrolase (MNXR35_i), EC 3.1.4.16
   H2O + 2',3'-cyclic CMP <-> H(+) + 3'-CMP  (intracellular)
   Genes: VV1_0728 or VV1_2771

75. ATP:pseudouridine 5'-phosphotransferase (MNXR8046_i), EC 2.7.1.83
   H(+) + pseudouridine 5'-phosphate(2-) + ADP <-> ATP + pseudouridine  (intracellular)

76. ATP:CDP phosphotransferase (MNXR55760_i), EC 2.7.4.3, 2.7.4.6
   H(+) + CDP + ATP <-> CTP(3-) + ADP  (intracellular)
   Genes: VV1_0430 or MetaCyc_GIYM_402_MONOMER

77. CTP phosphohydrolase (MNXR55788_i), EC 3.1.3.2, 3.1.3.8, 3.1.4.16, 3.1.4.37, 3.6.1.15, 3.6.1.28, 3.6.1.3, 3.6.1.5, 3.6.1.6, 3.6.1.9, 3.6.3.44, 3.6.4.1, 3.6.4.12, 3.6.4.13, 3.6.4.2, 3.6.4.8, 3.6.4.9
   H2O + CTP(3-) <-> H(+) + CDP + phosphate  (intracellular)
   Genes: MetaCyc_GIYM_1338_MONOMER

78. ATP:CMP phosphotransferase (MNXR55182_i), EC 2.7.4.14, 2.7.4.25, 2.7.4.3
   CDP + ADP <-> ATP + CMP  (intracellular)
   Genes: VV1_2983 or MetaCyc_GIYM_2698_MONOMER

79. CDP phosphohydrolase (MNXR59079_i), EC 3.1.3.2, 3.1.3.31, 3.1.4.16, 3.1.4.37, 3.6.1.15, 3.6.1.5, 3.6.1.6, 3.6.1.9, 3.6.4.9
   H2O + CDP <-> H(+) + CMP + phosphate  (intracellular)